SRR9222138.asm1 (Gibbons-Lab/2021_microbiome_course_data): Fatty Acid Metabolism
Organism: an organism or community that the file does not name
43 reactions and 12 genes.
The model file names no subsystems; reactions are grouped by the subsystem or pathway that their identifiers have in BiGG, VMH, KEGG or MetaCyc, so a group may be only a fragment of its pathway.

reaction | equation | compartment | EC | gene rule | PMID
24DECOAR: 2 4 dienoyl CoA reductase | 2 trans 4 cis decadienoyl CoA + H+ + NADPH => Trans-Dec-2-enoyl-CoA + NADP+ | cytosol | - | k141_101_59 | -
FACOAE1829Z12Z: Linoleoyl-CoA hydrolase (18:2(9Z,12Z)) | H2O + Linoleic coenzyme A => CoA + H+ + Linoleic acid (all cis C18:2) n-6 | cytosol | 3.1.2.2 | - | -
FACOAL141: Fatty acid  CoA ligase  tetradecenoate | ATP + CoA + Tetradecenoate (n-C14:1) => AMP + Diphosphate + Tetradecenoyl-CoA (n-C14:1CoA) | cytosol | 6.2.1.3 | k141_31_20 or k141_47_29 or k141_47_74 or k141_99_100 | -
FACOAL60i: Fatty acid  CoA ligase  hexanoate | ATP + CoA + Hexanoate (n-C6:0) => AMP + Hexanoyl-CoA (n-C6:0CoA) + Diphosphate | cytosol | - | k141_31_20 | -
FACOAL70t2pp: Fatty acid  CoA ligase  heptanoate transport via vectoral Co A coupling | ATP [cytosol] + CoA [cytosol] + H+ [periplasm] + Heptanoate [periplasm] => AMP [cytosol] + H+ [cytosol] + Heptanoyl-COA [cytosol] + Diphosphate [cytosol] | several | - | k141_31_20 or k141_82_204 | -
ACOAD10f: Acyl CoA dehydrogenase  heptanoyl CoA | FAD + Heptanoyl-COA + 2 H+ <=> FADH2 + Hep 2 enoyl CoA | cytosol | - | - | -
FACOAE70: Fatty acid CoA thioesterase  heptanoate | H2O + Heptanoyl-COA => CoA + H+ + Heptanoate | cytosol | - | - | -
FACOAL_70_c: Acyl-CoA synthetase (7:0) | ATP + CoA + Heptanoate => AMP + Heptanoyl-COA + Diphosphate | cytosol | - | k141_31_20 or k141_99_100 | -
FACOALP100t2pp: Fatty acid  CoA ligase  Phenyl decanoate transport via vectoral Co A coupling | ATP [cytosol] + CoA [cytosol] + H+ [periplasm] + 10 Phenyldecanoic acid [periplasm] => AMP [cytosol] + H+ [cytosol] + Phenyl Decanoyl CoA Phe C100CoA [cytosol] + Diphosphate [cytosol] | several | - | k141_31_20 or k141_82_204 | -
ACOAD12f: Acyl CoA dehydrogenase  Phenyldecanoyl CoA | FAD + Phenyl Decanoyl CoA Phe C100CoA + 2 H+ <=> FADH2 + Phenyl deca 2 enoyl CoA | cytosol | - | k141_137_33 | -
FACOALP50t2pp: Fatty acid  CoA ligase  Phenyl pentanoate transport via vectoral Co A coupling | ATP [cytosol] + CoA [cytosol] + H+ [periplasm] + 5 phenylvaleric acid [periplasm] => AMP [cytosol] + H+ [cytosol] + Diphosphate [cytosol] + Phenyl Pentanoyl CoA Phe C50CoA [cytosol] | several | - | k141_31_20 or k141_82_204 | -
ACOAD17f: Acyl CoA dehydrogenase  Phenylpentanoyl CoA | FAD + Phenyl Pentanoyl CoA Phe C50CoA + 2 H+ <=> FADH2 + Phenyl pent 2 enoyl CoA | cytosol | - | k141_137_33 | -
ECOAH21: 3 hydroxyacyl CoA dehydratase  3 hydroxyphenylpentanoyl CoA | H2O + Phenyl pent 2 enoyl CoA <=> 3 Hydroxyphenylpentanoyl CoA | cytosol | - | k141_139_19 | -
HACD17i: 3 hydroxyacyl CoA dehydrogenase  3 oxophenypentanoyl CoA | 3 Hydroxyphenylpentanoyl CoA + NAD+ => 3 Oxophenylpentanoyl CoA + H+ + NADH | cytosol | - | - | -
KAT17: Acetyl CoA C acyltransferase  3 oxophenylpentaoyl CoA | 3 Oxophenylpentanoyl CoA + CoA => Acetyl-CoA + 3 Phenyl propionyl CoA Phe C30 CoA | cytosol | - | - | -
ACOAD19f: Acyl CoA dehydrogenase  Phenylpropionyl CoA | FAD + 3 Phenyl propionyl CoA Phe C30 CoA + 2 H+ <=> Cinnamoyl CoA + FADH2 | cytosol | - | k141_137_33 | -
CINNMCOAH: Cinnamoyl CoA Hydrolase | Cinnamoyl CoA + H2O => Trans-Cinnamate + CoA + H+ | cytosol | - | - | -
FACOALP60t2pp: Fatty acid  CoA ligase  Phenyl hexanoate transport via vectoral Co A coupling | ATP [cytosol] + CoA [cytosol] + H+ [periplasm] + 6 Phenylhexanoic acid [periplasm] => AMP [cytosol] + H+ [cytosol] + Phenyl Hexanoyl CoA Phe C160CoA [cytosol] + Diphosphate [cytosol] | several | - | k141_31_20 or k141_82_204 | -
ACOAD16f: Acyl CoA dehydrogenase  Phenylhexanoyl CoA | FAD + Phenyl Hexanoyl CoA Phe C160CoA + 2 H+ <=> FADH2 + Phenyl hexa 2 enoyl CoA | cytosol | - | k141_137_33 | -
ECOAH20: 3 hydroxyacyl CoA dehydratase  3 hydroxyphenylhexanoyl CoA | H2O + Phenyl hexa 2 enoyl CoA <=> 3 Hydroxyphenylhexanoyl CoA | cytosol | - | k141_139_19 | -
HACD16i: 3 hydroxyacyl CoA dehydrogenase  3 oxophenyhexanoyl CoA | 3 Hydroxyphenylhexanoyl CoA + NAD+ => 3 Oxophenylhexanoyl CoA + H+ + NADH | cytosol | - | - | -
KAT16: Acetyl CoA C acyltransferase  3 oxophenylhexanoyl CoA | 3 Oxophenylhexanoyl CoA + CoA => Acetyl-CoA + 4 Phenyl butyryl CoA Phe C4CoA | cytosol | - | - | -
ACOAD18f: Acyl CoA dehydrogenase  Phenylbutyryl CoA | FAD + 4 Phenyl butyryl CoA Phe C4CoA + 2 H+ <=> FADH2 + 4 Phenyl but 2 enoyl CoA | cytosol | - | k141_137_33 | -
ECOAH22: 3 hydroxyacyl CoA dehydratase  3 hydroxyphenylbutyryl CoA | H2O + 4 Phenyl but 2 enoyl CoA <=> 3 Hydroxyphenylbutanoyl CoA | cytosol | - | k141_139_19 | -
HACD18i: 3 hydroxyacyl CoA dehydrogenase  3 oxophenybutyryl CoA | 3 Hydroxyphenylbutanoyl CoA + NAD+ => 3 Oxophenylbutanoyl CoA + H+ + NADH | cytosol | - | - | -
KAT18: Acetyl CoA C acyltransferase  3 oxophenylbutyryl CoA | 3 Oxophenylbutanoyl CoA + CoA => Acetyl-CoA + Phenylacetyl-CoA | cytosol | - | - | -
FACOALP70t2pp: Fatty acid  CoA ligase  Phenyl heptanoate transport via vectoral Co A coupling | ATP [cytosol] + CoA [cytosol] + H+ [periplasm] + 7 Phenylheptanoic acid [periplasm] => AMP [cytosol] + H+ [cytosol] + Phenyl Heptanoyl CoA Phe C70CoA [cytosol] + Diphosphate [cytosol] | several | - | k141_31_20 or k141_82_204 | -
ACOAD15f: Acyl CoA dehydrogenase  Phenylheptanoyl CoA | FAD + Phenyl Heptanoyl CoA Phe C70CoA + 2 H+ <=> FADH2 + Phenyl hepta 2 enoyl CoA | cytosol | - | k141_137_33 | -
FACOALP80t2pp: Fatty acid  CoA ligase  Phenyl octanoate transport via vectoral Co A coupling | ATP [cytosol] + CoA [cytosol] + H+ [periplasm] + 8 Phenyloctanoic acid [periplasm] => AMP [cytosol] + H+ [cytosol] + Phenyl Octanoyl CoA Phe C80CoA [cytosol] + Diphosphate [cytosol] | several | - | k141_31_20 or k141_82_204 | -
ACOAD14f: Acyl CoA dehydrogenase  Phenyloctanoyl CoA | FAD + Phenyl Octanoyl CoA Phe C80CoA + 2 H+ <=> FADH2 + Phenyl octa 2 enoyl CoA | cytosol | - | k141_137_33 | -
FACOALP90t2pp: Fatty acid  CoA ligase  Phenyl nonanoate transport via vectoral Co A coupling | ATP [cytosol] + CoA [cytosol] + H+ [periplasm] + 9 Phenylnonanoic acid [periplasm] => AMP [cytosol] + H+ [cytosol] + Phenyl nonanoyl CoA Phe C90CoA [cytosol] + Diphosphate [cytosol] | several | - | k141_31_20 or k141_82_204 | -
ACOAD13f: Acyl CoA dehydrogenase  Phenylnonanoyl CoA | FAD + Phenyl nonanoyl CoA Phe C90CoA + 2 H+ <=> FADH2 + Phenyl nona 2 enoyl CoA | cytosol | - | k141_137_33 | -
FAO11 | ATP + 8 CoA + 6 FAD + 7 H2O + Hexadecenoate (n-C16:1) + 7 NAD+ => 8 Acetyl-CoA + AMP + 6 FADH2 + 7 H+ + 7 NADH + Diphosphate | cytosol | - | - | -
FAS120: Fatty acid synthase  n C120 | Decanoate (n-C10:0) + 3 H+ + Malonyl CoA + 2 NADPH => CO2 + CoA + Dodecanoate (n-C12:0) + H2O + 2 NADP+ | cytosol | 2.3.1.85 | - | -
FAS140: Fatty acid synthase  n C140 | Dodecanoate (n-C12:0) + 3 H+ + Malonyl CoA + 2 NADPH => CO2 + CoA + H2O + 2 NADP+ + Tetradecanoate (n-C14:0) | cytosol | 2.3.1.85 | k141_93_4 | -
FAO1: Fatty acid oxidation (tetradecanoate) | ATP + 7 CoA + 6 FAD + 6 H2O + 6 NAD+ + Tetradecanoate (n-C14:0) => 7 Acetyl-CoA + AMP + 6 FADH2 + 6 H+ + 6 NADH + Diphosphate | cytosol | - | - | -
HMR_0188: Long-Chain-Fatty-Acid Coenzyme A Ligase | ATP + CoA + Dodecanoate (n-C12:0) => AMP + Dodecanoyl-CoA (n-C12:0CoA) + Diphosphate | cytosol | - | k141_31_20 or k141_47_29 or k141_47_74 or k141_99_100 | -
HMR_0260: Palmitoyl Coenzyme A Hydrolase | H2O + Vaccenyl coenzyme A => CoA + H+ + Vaccenic acid | cytosol | - | - | -
MCD: Malonyl-CoA Decarboxylase cytoplasmic | H+ + Malonyl CoA => Acetyl-CoA + CO2 | cytosol | 4.1.1.9 | k141_20_29 and k141_20_30 and k141_30_24 | -
PLIPA1E160 | H2O + Phosphatidylethanolamine (dihexadecanoyl, n-C16:0) => 2-Acyl-sn-glycero-3-phosphoethanolamine (n-C16:0) + H+ + Hexadecanoate (n-C16:0) | cytosol | 3.1.1.32 | - | -
PLIPA1E180 | H2O + Phosphatidylethanolamine (dioctadecanoyl, n-C18:0) => 2-Acyl-sn-glycero-3-phosphoethanolamine (n-C18:0) + H+ + Octadecanoate (n-C18:0) | cytosol | 3.1.1.32 | - | -
FACOAE50: Fatty acid CoA thioesterase  pentanoate | H2O + Pentanoyl-CoA => CoA + H+ + Pentanoate | cytosol | - | - | -
FACOAL50i: Fatty acid  CoA ligase  pentanoate | ATP + CoA + Pentanoate => AMP + Diphosphate + Pentanoyl-CoA | cytosol | - | k141_31_20 | -

Genes: k141_101_59, k141_137_33, k141_139_19, k141_31_20, k141_47_29, k141_47_74, k141_99_100, k141_82_204, k141_93_4, k141_20_29, k141_20_30, k141_30_24